One subsystem of KBase model GCF_000832905.1, a genome-scale metabolic model of Heyndrickxia coagulans DSM 1 = ATCC 7050: 3 reactions and 6 genes.
The model file names no subsystems; reactions are grouped by the subsystem or pathway that their identifiers have in BiGG, VMH, KEGG or MetaCyc, so a group may be only a fragment of its pathway.

1. H2Ot5
   H2O [cytosol] => H2O [extracellular space]

2. GLUt2
   L-Glutamate [extracellular space] + H+ [extracellular space] <=> L-Glutamate [cytosol] + H+ [cytosol]
   Genes: BF29_RS08440 or BF29_RS07860

3. L-lysine transport out via proton antiport reversible
   L-Lysine [cytosol] + H+ [extracellular space] <=> L-Lysine [extracellular space] + H+ [cytosol]
   Genes: BF29_RS07645 and BF29_RS09400 and BF29_RS08375 and BF29_RS09800

Genes: BF29_RS08440, BF29_RS07860, BF29_RS07645, BF29_RS09400, BF29_RS08375, BF29_RS09800

Subsystem: Transport, Vacuolar